# Carbon metabolism - Xanthomonas indica
KEGG pathway xin01200
Organism: Xanthomonas indica (Prokaryotes > Bacteria > other Gammaproteobacteria > Xanthomonas)
Projected from a reference pathway through KEGG orthologs, so not all of it need apply to this organism.
Only part of this genome's gene assignments is listed here.
Class: Pathway map

## Pentose phosphate pathway (Pentose phosphate cycle) (module M00004, complete in this genome)
Step 1: beta-D-Glucose 6-phosphate => D-Glucono-1,5-lactone 6-phosphate. beta-D-Glucose 6-phosphate + NADP+ <=> D-Glucono-1,5-lactone 6-phosphate + NADPH + H+ (R02736, EC 1.1.1.363, 1.1.1.49). Catalysed by glucose-6-phosphate 1-dehydrogenase: zwf (Q7W82_03900), zwf (Q7W82_11315). Alternatively: beta-D-Glucose 6-phosphate + NAD+ <=> D-Glucono-1,5-lactone 6-phosphate + NADH + H+ (R10907, EC 1.1.1.363). Catalysed by glucose-6-phosphate 1-dehydrogenase: zwf.
Step 2: D-Glucono-1,5-lactone 6-phosphate => 6-Phospho-D-gluconate. D-Glucono-1,5-lactone 6-phosphate + H2O <=> 6-Phospho-D-gluconate (R02035, EC 3.1.1.31). Catalysed by 6-phosphogluconolactonase: pgl (Q7W82_11305).
Step 3: 6-Phospho-D-gluconate => D-Ribulose 5-phosphate. 6-Phospho-D-gluconate + NADP+ <=> D-Ribulose 5-phosphate + CO2 + NADPH + H+ (R01528, EC 1.1.1.44). Catalysed by 6-phosphogluconate dehydrogenase: gnd (Q7W82_19470). Alternatively: 6-Phospho-D-gluconate + NAD+ <=> D-Ribulose 5-phosphate + CO2 + NADH + H+ (R10221, EC 1.1.1.343). Catalysed by 6-phosphogluconate dehydrogenase: gnd.
Step 4: D-Ribulose 5-phosphate <=> D-Xylulose 5-phosphate (R01529, EC 5.1.3.1). Catalysed by ribulose-phosphate 3-epimerase: rpe (Q7W82_04430).
Step 5: From the product of step 3: D-Ribulose 5-phosphate <=> D-Ribose 5-phosphate. D-Ribose 5-phosphate <=> D-Ribulose 5-phosphate (R01056, EC 5.3.1.6). Catalysed by ribose 5-phosphate isomerase A: rpiA (Q7W82_18700); ribose 5-phosphate isomerase B: Q7W82_02670.
Step 6: D-Ribose 5-phosphate + D-Xylulose 5-phosphate <=> Sedoheptulose 7-phosphate + D-Glyceraldehyde 3-phosphate. Sedoheptulose 7-phosphate + D-Glyceraldehyde 3-phosphate <=> D-Ribose 5-phosphate + D-Xylulose 5-phosphate (R01641, EC 2.2.1.1). Catalysed by transketolase: tkt (Q7W82_18495).
Step 7: Sedoheptulose 7-phosphate + D-Glyceraldehyde 3-phosphate <=> D-Erythrose 4-phosphate + D-Fructose 6-phosphate (R08575, EC 2.2.1.2). Catalysed by transaldolase: tal (Q7W82_07075).
Step 8: D-Erythrose 4-phosphate + D-Xylulose 5-phosphate <=> D-Fructose 6-phosphate + D-Glyceraldehyde 3-phosphate. D-Fructose 6-phosphate + D-Glyceraldehyde 3-phosphate <=> D-Erythrose 4-phosphate + D-Xylulose 5-phosphate (R01067, EC 2.2.1.1). Catalysed by transketolase: tkt.
Step 9: D-Fructose 6-phosphate <=> alpha-D-Glucose 6-phosphate. alpha-D-Glucose 6-phosphate <=> D-Fructose 6-phosphate (R13199, EC 5.3.1.9). Catalysed by glucose-6-phosphate isomerase: pgi (Q7W82_12200).
Step 10: alpha-D-Glucose 6-phosphate <=> beta-D-Glucose 6-phosphate (R02739, EC 5.3.1.9). Catalysed by glucose-6-phosphate isomerase: pgi.

## Glycolysis (Embden-Meyerhof pathway), glucose => pyruvate (module M00001, complete in this genome)
Step 1: alpha-D-Glucose => alpha-D-Glucose 6-phosphate. ATP + alpha-D-Glucose <=> ADP + alpha-D-Glucose 6-phosphate (R01786, EC 2.7.1.2). Catalysed by glucokinase: Q7W82_17145.
Step 2: alpha-D-Glucose 6-phosphate <=> D-Fructose 6-phosphate. Reaction R13199 (pgi), as in step 9 of module M00004.
Step 3: D-Fructose 6-phosphate => D-Fructose 1,6-bisphosphate. Reaction R00756 or R05805.
Step 4: D-Fructose 1,6-bisphosphate <=> Glycerone phosphate + D-Glyceraldehyde 3-phosphate (R01068, EC 4.1.2.13). Catalysed by fructose-bisphosphate aldolase, class I: Q7W82_18325.
Step 5: Glycerone phosphate <=> D-Glyceraldehyde 3-phosphate. D-Glyceraldehyde 3-phosphate <=> Glycerone phosphate (R01015, EC 5.3.1.1). Catalysed by triosephosphate isomerase (TIM): tpiA (Q7W82_09910).
Step 6: D-Glyceraldehyde 3-phosphate <=> 3-Phospho-D-glyceroyl phosphate. D-Glyceraldehyde 3-phosphate + Orthophosphate + NAD+ <=> 3-Phospho-D-glyceroyl phosphate + NADH + H+ (R01061, EC 1.2.1.12). Catalysed by glyceraldehyde 3-phosphate dehydrogenase (phosphorylating): gap (Q7W82_18370).
Step 7: 3-Phospho-D-glyceroyl phosphate <=> 3-Phospho-D-glycerate. Reaction R01512.
Step 8: 3-Phospho-D-glycerate <=> 2-Phospho-D-glycerate. 2-Phospho-D-glycerate <=> 3-Phospho-D-glycerate (R01518, EC 5.4.2.11). Catalysed by 2,3-bisphosphoglycerate-dependent phosphoglycerate mutase: gpmA (Q7W82_10575).
Step 9: 2-Phospho-D-glycerate <=> Phosphoenolpyruvate. 2-Phospho-D-glycerate <=> Phosphoenolpyruvate + H2O (R00658, EC 4.2.1.11). Catalysed by enolase 1/2/3: eno (Q7W82_11845).
Step 10: Phosphoenolpyruvate => Pyruvate. ATP + Pyruvate <=> ADP + Phosphoenolpyruvate (R00200, EC 2.7.1.40). Catalysed by pyruvate kinase: pyk (Q7W82_18335).

## Methylcitrate cycle (module M00982, complete in this genome)
Step 1: Oxaloacetate + Propanoyl-CoA <=> 2-Methylcitrate. 2-Methylcitrate + CoA <=> Propanoyl-CoA + Oxaloacetate + H2O (R00931, EC 2.3.3.5). Catalysed by 2-methylcitrate synthase: prpC (Q7W82_08205).
Step 2: 2-Methylcitrate => 2-Methyl-trans-aconitate. 2-Methylcitrate <=> 2-Methyl-trans-aconitate + H2O (R11263, EC 4.2.1.117). Catalysed by 2-methylcitrate dehydratase (2-methyl-trans-aconitate forming): acnD (Q7W82_08210).
Step 3: 2-Methyl-trans-aconitate <=> (Z)-But-2-ene-1,2,3-tricarboxylate (R11264, EC 5.3.3.-). Catalysed by 2-methylaconitate isomerase: prpF (Q7W82_08220).
Step 4: (Z)-But-2-ene-1,2,3-tricarboxylate <=> (2S,3R)-3-Hydroxybutane-1,2,3-tricarboxylate. (2S,3R)-3-Hydroxybutane-1,2,3-tricarboxylate <=> (Z)-But-2-ene-1,2,3-tricarboxylate + H2O (R04425, EC 4.2.1.99). Catalysed by aconitate hydratase 2 / 2-methylisocitrate dehydratase: acnB (Q7W82_12625); aconitate hydratase A / 2-methylisocitrate dehydratase: acnA (Q7W82_12580).
Step 5: (2S,3R)-3-Hydroxybutane-1,2,3-tricarboxylate <=> Succinate. (2S,3R)-3-Hydroxybutane-1,2,3-tricarboxylate <=> Pyruvate + Succinate (R00409, EC 4.1.3.30). Catalysed by isocitrate/methylisocitrate lyase: aceA (Q7W82_01775); methylisocitrate lyase: prpB (Q7W82_08195).
Step 6: Succinate <=> Fumarate. Quinone + Succinate <=> Hydroquinone + Fumarate (R02164, EC 1.3.5.1). Catalysed by succinate dehydrogenase flavoprotein subunit: sdhA (Q7W82_11345); succinate dehydrogenase cytochrome b subunit: sdhC (Q7W82_11335); succinate dehydrogenase membrane anchor subunit: sdhD (Q7W82_11340).
Step 7: Fumarate <=> (S)-Malate. (S)-Malate <=> Fumarate + H2O (R01082, EC 4.2.1.2). Catalysed by fumarate hydratase, class I: Q7W82_14935.
Step 8: (S)-Malate => Oxaloacetate. Reaction R00342 or R00361.

## Glycine cleavage system (module M00621, complete in this genome)
Step 1: Glycine + Lipoylprotein <=> [Protein]-S8-aminomethyldihydrolipoyllysine + CO2 (R03425, EC 1.4.4.2). Catalysed by glycine cleavage system P protein (glycine dehydrogenase): gcvP (Q7W82_08460).
Step 2: [Protein]-S8-aminomethyldihydrolipoyllysine + Tetrahydrofolate <=> Dihydrolipoylprotein + 5,10-Methylenetetrahydrofolate + Ammonia (R04125, EC 2.1.2.10). Catalysed by glycine cleavage system T protein (aminomethyltransferase): gcvT (Q7W82_17095).
Step 3: Dihydrolipoylprotein => Lipoylprotein. Dihydrolipoylprotein + NAD+ <=> Lipoylprotein + NADH + H+ (R03815, EC 1.8.1.4). Catalysed by dihydrolipoyl dehydrogenase: lpdA (Q7W82_05610), lpdA (Q7W82_14635).
Step 4: From the substrate of step 2: Glycine + Tetrahydrofolate => Ammonia + 5,10-Methylenetetrahydrofolate. Glycine + Tetrahydrofolate + NAD+ <=> 5,10-Methylenetetrahydrofolate + Ammonia + CO2 + NADH + H+ (R01221, EC 1.4.1.27). Catalysed by glycine cleavage system P protein (glycine dehydrogenase): gcvP; dihydrolipoyl dehydrogenase: lpdA; glycine cleavage system T protein (aminomethyltransferase): gcvT; glycine cleavage system H protein: gcvH (Q7W82_17090).

## Glyoxylate cycle (module M00012, complete in this genome)
Step 1: Acetyl-CoA + Oxaloacetate <=> Citrate. Citrate + CoA <=> Acetyl-CoA + H2O + Oxaloacetate (R00351, EC 2.3.3.5). Catalysed by 2-methylcitrate synthase: prpC.
Step 2: Citrate => cis-Aconitate. Citrate <=> cis-Aconitate + H2O (R01325, EC 4.2.1.3). Catalysed by aconitate hydratase 2 / 2-methylisocitrate dehydratase: acnB; aconitate hydratase A / 2-methylisocitrate dehydratase: acnA.
Step 3: cis-Aconitate => Isocitrate. Isocitrate <=> cis-Aconitate + H2O (R01900, EC 4.2.1.3). Catalysed by aconitate hydratase 2 / 2-methylisocitrate dehydratase: acnB; aconitate hydratase A / 2-methylisocitrate dehydratase: acnA.
Step 4: Isocitrate => Glyoxylate. Isocitrate <=> Succinate + Glyoxylate (R00479, EC 4.1.3.1). Catalysed by isocitrate/methylisocitrate lyase: aceA.
Step 5: Acetyl-CoA + Glyoxylate <=> (S)-Malate. (S)-Malate + CoA <=> Acetyl-CoA + H2O + Glyoxylate (R00472, EC 2.3.3.9). Catalysed by malate synthase: aceB (Q7W82_01780).
Step 6: (S)-Malate <=> Oxaloacetate. Reaction R00342.

## Serine biosynthesis, glycerate-3P => serine (module M00020, partly present)
Step 1: 3-Phospho-D-glycerate => 3-Phosphonooxypyruvate. 3-Phospho-D-glycerate + NAD+ <=> 3-Phosphonooxypyruvate + NADH + H+ (R01513, EC 1.1.1.95). Catalysed by D-3-phosphoglycerate dehydrogenase / 2-oxoglutarate reductase: serA (Q7W82_12430).
Step 2: 3-Phosphonooxypyruvate => O-Phospho-L-serine. O-Phospho-L-serine + 2-Oxoglutarate <=> 3-Phosphonooxypyruvate + L-Glutamate (R04173, EC 2.6.1.52). Catalysed by phosphoserine aminotransferase: serC (Q7W82_14170).
Step 3: O-Phospho-L-serine => L-Serine. Reaction R00582.

## C4-dicarboxylic acid cycle, NADP - malic enzyme type (module M00172, partly present)
Step 1: Phosphoenolpyruvate => Oxaloacetate. Orthophosphate + Oxaloacetate <=> H2O + Phosphoenolpyruvate + CO2 (R00345, EC 4.1.1.31). Catalysed by phosphoenolpyruvate carboxylase: ppc (Q7W82_06650).
Step 2: Oxaloacetate <=> (S)-Malate. Reaction R00343.
Step 3: (S)-Malate <=> Pyruvate + CO2. (S)-Malate + NADP+ <=> Pyruvate + CO2 + NADPH + H+ (R00216, EC 1.1.1.40). Catalysed by malate dehydrogenase (oxaloacetate-decarboxylating)(NADP+): Q7W82_19010.
Step 4: Pyruvate => Phosphoenolpyruvate. Reaction R00206.

## Further reactions
  Acetyl-CoA => Malonyl-CoA. ATP + Acetyl-CoA + HCO3- <=> ADP + Orthophosphate + Malonyl-CoA (R00742, EC 6.4.1.2). Catalysed by acetyl-CoA carboxylase, biotin carboxylase subunit: accC (Q7W82_04750); acetyl-CoA carboxylase carboxyl transferase subunit beta: accD (Q7W82_09870); acetyl-CoA carboxylase biotin carboxyl carrier protein: accB (Q7W82_04760).
  Crotonoyl-CoA <=> (S)-3-Hydroxybutanoyl-CoA. (S)-3-Hydroxybutanoyl-CoA <=> Crotonoyl-CoA + H2O (R03026, EC 4.2.1.150). Catalysed by short-chain-enoyl-CoA hydratase: Q7W82_15940.
  Succinate <=> Succinyl-CoA. ATP + Succinate + CoA <=> ADP + Orthophosphate + Succinyl-CoA (R00405, EC 6.2.1.5). Catalysed by succinyl-CoA synthetase alpha subunit: sucD (Q7W82_17915); succinyl-CoA synthetase beta subunit: sucC (Q7W82_17920).
  D-Erythrose 4-phosphate + Glycerone phosphate => Sedoheptulose 1,7-bisphosphate. Sedoheptulose 1,7-bisphosphate <=> Glycerone phosphate + D-Erythrose 4-phosphate (R01829, EC 4.1.2.13). Catalysed by fructose-bisphosphate aldolase, class I: Q7W82_18325.
  Glycine => L-Serine. 5,10-Methylenetetrahydrofolate + Glycine + H2O <=> Tetrahydrofolate + L-Serine (R00945, EC 2.1.2.1). Catalysed by glycine hydroxymethyltransferase: glyA (Q7W82_06325).
  Acetate => Acetyl-CoA. ATP + Acetate + CoA <=> AMP + Diphosphate + Acetyl-CoA (R00235, EC 6.2.1.1). Catalysed by acetyl-CoA synthetase: acs (Q7W82_03530).
  10-Formyltetrahydrofolate => 5,10-Methenyltetrahydrofolate. 5,10-Methenyltetrahydrofolate + H2O <=> 10-Formyltetrahydrofolate + H+ (R01655, EC 3.5.4.9). Catalysed by methylenetetrahydrofolate dehydrogenase (NADP+) / methenyltetrahydrofolate cyclohydrolase: folD (Q7W82_13760).
  5,10-Methenyltetrahydrofolate => 5,10-Methylenetetrahydrofolate. 5,10-Methylenetetrahydrofolate + NADP+ <=> 5,10-Methenyltetrahydrofolate + NADPH (R01220, EC 1.5.1.5). Catalysed by methylenetetrahydrofolate dehydrogenase (NADP+) / methenyltetrahydrofolate cyclohydrolase: folD.
  5,10-Methylenetetrahydrofolate => 5-Methyltetrahydrofolate. 5-Methyltetrahydrofolate + NAD+ <=> 5,10-Methylenetetrahydrofolate + NADH + H+ (R07168, EC 1.5.1.54). Catalysed by methylenetetrahydrofolate reductase (NADH): metF (Q7W82_06575).
  6-Phospho-D-gluconate => 2-Dehydro-3-deoxy-6-phospho-D-gluconate. 6-Phospho-D-gluconate <=> 2-Dehydro-3-deoxy-6-phospho-D-gluconate + H2O (R02036, EC 4.2.1.12). Catalysed by phosphogluconate dehydratase: edd (Q7W82_11300).
  Citrate <=> Isocitrate (R01324, EC 4.2.1.3). Catalysed by aconitate hydratase 2 / 2-methylisocitrate dehydratase: acnB; aconitate hydratase A / 2-methylisocitrate dehydratase: acnA.
  Pyruvate => Acetyl-CoA. Pyruvate + CoA + NAD+ <=> Acetyl-CoA + CO2 + NADH + H+ (R00209, EC 1.2.1.104). Catalysed by pyruvate dehydrogenase E1 component: aceE (Q7W82_04930); dihydrolipoyl dehydrogenase: lpdA; pyruvate dehydrogenase E2 component (dihydrolipoyllysine-residue acetyltransferase): aceF (Q7W82_05605).
  2-Oxoglutarate => Succinyl-CoA. 2-Oxoglutarate + CoA + NAD+ <=> Succinyl-CoA + CO2 + NADH + H+ (R08549, EC 1.2.1.105). Catalysed by dihydrolipoyl dehydrogenase: lpdA; 2-oxoglutarate dehydrogenase E2 component (dihydrolipoamide succinyltransferase): sucB (Q7W82_14630).
  alpha-D-Glucose 6-phosphate <=> beta-D-Fructose 6-phosphate (R02740, EC 5.3.1.9). Catalysed by glucose-6-phosphate isomerase: pgi.
  L-Serine => Ammonia + Pyruvate. L-Serine <=> Pyruvate + Ammonia (R00220, EC 4.3.1.19). Catalysed by threonine dehydratase: Q7W82_18930.
  Formaldehyde => Formate. S-Formylglutathione + H2O <=> Formate + Glutathione (R00527, EC 3.1.2.12). Catalysed by S-formylglutathione hydrolase: fghA (Q7W82_19225).
  Formaldehyde => Formate. Glutathione + Formaldehyde <=> S-(Hydroxymethyl)glutathione (R06982, EC 4.4.1.22). Catalysed by S-(hydroxymethyl)glutathione synthase: gfa (Q7W82_19230).
  Formaldehyde => Formate. S-(Hydroxymethyl)glutathione + NAD+ <=> S-Formylglutathione + NADH + H+ (R06983, EC 1.1.1.284). Catalysed by S-(hydroxymethyl)glutathione dehydrogenase / alcohol dehydrogenase: Q7W82_19235.

## Modules complete in this genome
  Citrate cycle, first carbon oxidation, oxaloacetate => 2-oxoglutarate (M00010)
  Citrate cycle, second carbon oxidation, 2-oxoglutarate => oxaloacetate (M00011)
  Glyoxylate cycle (M00012)
  Glycolysis, core module involving three-carbon compounds (M00002)
  Pentose phosphate pathway (Pentose phosphate cycle) (M00004)
  Pentose phosphate pathway, oxidative phase, glucose-6P => ribulose-5P (M00006)
  Glycolysis (Embden-Meyerhof pathway), glucose => pyruvate (M00001)
  Pentose phosphate pathway, non-oxidative phase, fructose-6P => ribose-5P (M00007)
  Entner-Doudoroff pathway, glucose-6P => glyceraldehyde-3P + pyruvate (M00008)
  Glycine cleavage system (M00621)
  Pyruvate oxidation, pyruvate => acetyl-CoA (M00307)
  Methylcitrate cycle (M00982)
